glucose degradation (oxidative) in Pseudomonas putida KT2440
Subsystem of Generated from BioCyc Pathway/Genome Database (SystemsBioinformatics/pub-data), a genome-scale metabolic model of Pseudomonas putida KT2440. It holds 4 reactions and 5 genes.

- D-gluconate + an oxidized electron acceptor → 2-keto-D-gluconate + a reduced electron acceptor in the CCO-CYTOSOL. 2-ketogluconate reductase (EC 1.1.99.3), encoded by (PP_3382) or (PP_3383) or (PP_3384). BIOCYC: GLUCONATE-2-DEHYDROGENASE-RXN
- 2-keto-D-gluconate + ATP → 2-dehydro-6-phospho-D-gluconate + ADP + H+ in the CCO-CYTOSOL. ATP:2-dehydro-D-gluconate 6-phosphate (EC 2.7.1.13), encoded by PP_3378. BIOCYC: DEHYDOGLUCONOKINASE-RXN
- 2-dehydro-6-phospho-D-gluconate + NADH + H+ → D-gluconate 6-phosphate + NAD+ in the CCO-CYTOSOL. 1.1.1.43-RXN-CPD-2961/NAD//CPD-339/NADH/PROTON.34., encoded by PP_3379. BIOCYC: 1.1.1.43-RXN
- 2-dehydro-6-phospho-D-gluconate + NADPH + H+ → D-gluconate 6-phosphate + NADP+ in the CCO-CYTOSOL. 1.1.1.43-RXN-CPD-2961/NADP//CPD-339/NADPH/PROTON.36., encoded by PP_3379. BIOCYC: 1.1.1.43-RXN